Histidine metabolism in Coxiella burnetii (strain CbuK_Q154)
Subsystem of Path2Models BMID000000140820, a genome-scale metabolic model of Coxiella burnetii (strain CbuK_Q154). It holds 10 reactions and 2 genes.
The model assigns no subsystems; reactions are grouped by the KEGG pathway of their KEGG reaction, so a group may be only a fragment of its pathway. Arrows are two-way because the pipeline did not curate directions.

- ATP + 5-phosphoribosyl diphosphate <-> diphosphate(3-) + 1-(5-phospho-D-ribosyl)-ATP in the intracellular. 1-(5-phospho-D-ribosyl)-ATP:diphosphate phospho-alpha-D-ribosyl-transferase (EC 2.4.2.17), no gene assigned.
- H(+) + diphosphate(3-) + 1-(5-phosphoribosyl)-5'-AMP <-> 1-(5-phospho-D-ribosyl)-ATP + H2O in the intracellular. Phosphoribosyl-ATP pyrophosphohydrolase (EC 3.6.1.31), no gene assigned.
- 1-(5-phospho-D-ribosyl)-5-[(5-phospho-D-ribosylamino)methylideneamino]imidazole-4-carboxamide(4-) <-> 1-(5-phosphoribosyl)-5'-AMP + H2O in the intracellular. 1-(5-phospho-D-ribosyl)-AMP 1,6-hydrolase (EC 3.5.4.19), no gene assigned.
- 1-(5-phospho-D-ribosyl)-5-[(5-phospho-D-ribosylamino)methylideneamino]imidazole-4-carboxamide(4-) <-> 5-[(5-phospho-1-deoxy-D-ribulos-1-ylimino)methylamino]-1-(5-phospho-D-ribosyl)imidazole-4-carboxamide in the intracellular. N-(5'-Phospho-D-ribosylformimino)-5-amino-1- (5''-phospho-D-ribosyl)-4-imidazolecarboxamide ketol-isomerase (EC 5.3.1.16), no gene assigned.
- H(+) + D-erythro-1-(imidazol-4-yl)glycerol 3-phosphate(2-) + 5-amino-1-(5-phospho-D-ribosyl)imidazole-4-carboxamide(2-) + L-glutamate <-> 5-[(5-phospho-1-deoxy-D-ribulos-1-ylimino)methylamino]-1-(5-phospho-D-ribosyl)imidazole-4-carboxamide + L-glutamine zwitterion in the intracellular. R04558 (EC 2.4.2.-, 4.1.3.-), no gene assigned.
- 3-(imidazol-4-yl)-2-oxopropyl phosphate(2-) + H2O <-> D-erythro-1-(imidazol-4-yl)glycerol 3-phosphate(2-) in the intracellular. D-erythro-1-(Imidazol-4-yl)glycerol 3-phosphate hydro-lyase (EC 4.2.1.19), encoded by MetaCyc_GHWU_1578_MONOMER.
- 3-(imidazol-4-yl)-2-oxopropyl phosphate(2-) + L-glutamate <-> L-histidinol phosphate(1-) + 2-oxoglutarate in the intracellular. 5-Amino-2-oxopentanoate:2-oxoglutarate aminotransferase (EC 2.6.1.9), encoded by MetaCyc_GHWU_1317_MONOMER.
- L-histidinol(1+) + phosphate <-> L-histidinol phosphate(1-) + H2O in the intracellular. L-Histidinol-phosphate phosphohydrolase (EC 3.1.3.15), encoded by MetaCyc_GHWU_1578_MONOMER.
- H(+) + NADH(2-) + L-histidinal <-> L-histidinol(1+) + NAD(+) in the intracellular. L-Histidinol:NAD+ oxidoreductase (EC 1.1.1.23), no gene assigned.
- H2O + L-histidinal + NAD(+) <-> 2 H(+) + NADH(2-) + L-histidine zwitterion in the intracellular. L-histidinal:NAD+ oxidoreductase (EC 1.1.1.23), no gene assigned.